Tryptophan metabolism in Salmonella enterica subsp enterica serovar Javiana str CFSAN001992
Subsystem of AGORA2 Salmonella enterica subsp enterica serovar Javiana str CFSAN001992, a genome-scale metabolic model of Salmonella enterica subsp enterica serovar Javiana str CFSAN001992, version 2.01. It holds 16 reactions and 22 genes.

- 5-hydroxy-L-tryptophan + H+ => CO2 + Serotonin in the cytosol. 5-Hydroxy-L-Tryptophan Decarboxy-Lyase (EC 4.1.1.28), encoded by WP_001005549.1 or SEEJ0720_RS44715.
- 5-hydroxykynurenine + H+ => 5-Hydroxykynurenamine + CO2 in the cytosol. 5-Hydroxykynurenamine Decarboxy-Lyase (EC 4.1.1.28), encoded by SEEJ0720_RS44715 or WP_001005549.1.
- 2 Acetyl-CoA <=> Acetoacetyl-CoA + CoA in the cytosol. Acetyl Coenzyme A C-Acetyltransferase (EC 2.3.1.9), encoded by (SEEJ0720_RS37555 or WP_001248130.1 or SEEJ0720_RS39715 or WP_001528898.1) or (SEEJ0720_RS30865 or WP_000665979.1 or SEEJ0720_RS39715 or SEEJ0720_RS37555).
- chorismate + L-glutamine => anthranilate + L-glutamate + H+ + Pyruvate in the cytosol. anthranilate synthase (EC 4.1.3.27), encoded by (SEEJ0720_RS36145 and SEEJ0720_RS36150) or SEEJ0720_RS41025.
- anthranilate + 5-Phospho-alpha-D-ribose 1-diphosphate => Diphosphate + N-(5-Phospho-D-ribosyl)anthranilate in the cytosol. anthranilate phosphoribosyltransferase (EC 2.4.2.18), encoded by SEEJ0720_RS36150.
- N-(5-Phospho-D-ribosyl)anthranilate <=> 1-(2-Carboxyphenylamino)-1-deoxy-D-ribulose 5-phosphate in the cytosol. phosphoribosylanthranilate isomerase (EC 5.3.1.24), encoded by SEEJ0720_RS36155.
- 1-(2-Carboxyphenylamino)-1-deoxy-D-ribulose 5-phosphate + H+ => C-(3-Indolyl)-glycerol 3-phosphate + CO2 + H2O in the cytosol. indole-3-glycerol-phosphate synthase (EC 4.1.1.48), encoded by SEEJ0720_RS36155.
- C-(3-Indolyl)-glycerol 3-phosphate + L-serine => Glyceraldehyde 3-phosphate + H2O + L-tryptophan in the cytosol. tryptophan synthase (indoleglycerol phosphate) (EC 4.2.1.20), encoded by (SEEJ0720_RS36165 and SEEJ0720_RS36160) or SEEJ0720_RS41045.
- C-(3-Indolyl)-glycerol 3-phosphate <=> Glyceraldehyde 3-phosphate + Indole in the cytosol. (1S,2R)-1-C-(indol-3-yl)glycerol 3-phosphate (EC 4.2.1.20), encoded by (SEEJ0720_RS36160 and SEEJ0720_RS36165) or SEEJ0720_RS41045.
- Indole + L-serine => H2O + L-tryptophan in the cytosol. tryptophan synthase (indole) (EC 4.2.1.122, 4.2.1.20), encoded by (SEEJ0720_RS36160 and SEEJ0720_RS36165) or SEEJ0720_RS41045.
- H+ + L-tryptophan => CO2 + Tryptamine in the cytosol. L-Tryptophan Decarboxy-Lyase (EC 4.1.1.28), encoded by WP_001005549.1 or SEEJ0720_RS44715.
- chorismate + Ammonium => anthranilate + H2O + H+ + Pyruvate in the cytosol. anthranilate synthase 2 (EC 4.1.3.27), encoded by (SEEJ0720_RS36145 and SEEJ0720_RS36150) or SEEJ0720_RS41025.
- 5-(beta-Formylethyl)-4,6-dihydroxypicolinate + H2O + NADP+ <=> 5-(beta-Carboxyethyl)-4,6-dihydroxypicolinate + 2 H+ + NADPH in the cytosol. 5-(2-Formylethyl)-4,6-dihydroxypicolinate: NADP+ Oxidoreductase, encoded by WP_015406251.1 or SEEJ0720_RS36580 or WP_001289141.1.
- 5-(beta-Formylethyl)-4,6-dihydroxypicolinate + H2O + NAD+ <=> 5-(beta-Carboxyethyl)-4,6-dihydroxypicolinate + 2 H+ + NADH in the cytosol. 5-(2-Formylethyl)-4,6-dihydroxypicolinate: NAD+ Oxidoreductase, encoded by SEEJ0720_RS36580 or WP_015406251.1 or WP_001289141.1.
- 2 3-hydroxyanthranilate + 4 O2 => Cinnavalininate + 2 Hydrogen peroxide + 4 H+ + 2 superoxide in the cytosol. Catalase (EC 1.11.1.6), encoded by SEEJ0720_RS44660 or WP_000019114.1 or SEEJ0720_RS33055.
- cis,cis-2-amino-3-(3-oxoprop-1-enyl)but-2-enedioate + H+ => 2-aminomuconate 6-semialdehyde(1-) + CO2 in the cytosol. Picolinic Acid Decarboxylase (EC 4.1.1.45), encoded by WP_001265689.1.